One subsystem of redball (asaldivar93/haematococcus_lacustris), a genome-scale metabolic model of an organism or community that the file does not name: 3 reactions (part 1 of 2).

1. Biomass (autotrophic)
   0.000504182 alpha-Carotene [chloroplast] + 0.135458 L-Alanine [cytoplasm] + 0.000100836 Antheraxanthin [thylakoid] + 0.0575939 L-Arabinose [cytoplasm] + 0.00110184 L-Arginine [cytoplasm] + 0.0965383 L-Asparagine [cytoplasm] + 0.0965383 L-Aspartate [cytoplasm] + 0.001185 2'-O-all-cis-5,9,12,15-octadecatetraenoyl-sulfoquinovosyldiacylglycerol (2'-18:4(5,9,12,15)/18:1(11Z)/16:0) [cytoplasm] + 0.012331 2'-O-all-cis-5,9,12,15-octadecatetraenoyl-sulfoquinovosyldiacylglycerol (2'-18:4(5,9,12,15)/18:1(9Z)/16:0) [cytoplasm] + 0.012331 2'-O-all-cis-5,9,12,15-octadecatetraenoyl-sulfoquinovosyldiacylglycerol (2'-18:4(5,9,12,15)/18:2(9Z,12Z)/16:0) [cytoplasm] + 0.012331 2'-O-all-cis-5,9,12,15-octadecatetraenoyl-sulfoquinovosyldiacylglycerol (2'-18:4(5,9,12,15)/18:3(9Z,12Z,15Z)/16:0) [cytoplasm] + 0.012331 2'-O-all-cis-5,9,12-octadecatrienoyl-sulfoquinovosyldiacylglycerol (2'-18:3(5,9,12)/18:1(11Z)/16:0) [cytoplasm] + 0.00979358 2'-O-all-cis-5,9,12-octadecatrienoyl-sulfoquinovosyldiacylglycerol (2'-18:3(5,9,12)/18:1(9Z)/16:0) [cytoplasm] + 0.00576127 2'-O-all-cis-5,9,12-octadecatrienoyl-sulfoquinovosyldiacylglycerol (2'-18:3(5,9,12)/18:2(9Z,12Z)/16:0) [cytoplasm] + 0.00603501 2'-O-all-cis-5,9,12-octadecatrienoyl-sulfoquinovosyldiacylglycerol (2'-18:3(5,9,12)/18:3(9Z,12Z,15Z)/16:0) [cytoplasm] + 39.24 ATP [cytoplasm] + 0.00141171 beta-Carotene [thylakoid] + 0.0100836 Chlorophyll a [thylakoid] + 0.0165469 Chlorophyll b [thylakoid] + 0.104206 CTP [cytoplasm] + 0.0190605 L-Cysteine [cytoplasm] + 0.00217969 dATP [cytoplasm] + 0.00387501 dCTP [cytoplasm] + 0.00844513 Digalactosyldiacylglycerol (1-(9Z)-octadecenoyl,2-hexadecanoyl, 18:1(9Z)/16:0) [chloroplast] + 0.00643997 Digalactosyldiacylglycerol (1-(9Z)-octadecenoyl,2-(7Z)-hexadecenoyl, 18:1(9Z)/16:1(7Z)) [chloroplast] + 0.00643997 Digalactosyldiacylglycerol (1-(9Z)-octadecenoyl,2-(9Z)-hexadecenoyl, 18:1(9Z)/16:1(9Z)) [chloroplast] + 0.00790866 Digalactosyldiacylglycerol (1-(9Z)-octadecenoyl,2-(7Z,10Z)-hexadecadienoyl, 18:1(9Z)/16:2(7Z,10Z)) [chloroplast] + 0.00592218 Digalactosyldiacylglycerol (1-(9Z)-octadecenoyl,2-(4Z,7Z,10Z)-hexadecatrienoyl, 18:1(9Z)/16:3(4Z,7Z,10Z)) [chloroplast] + 0.00592218 Digalactosyldiacylglycerol (1-(9Z)-octadecenoyl,2-(7Z,10Z,13Z)-hexadecatrienoyl, 18:1(9Z)/16:3(7Z,10Z,13Z)) [chloroplast] + 0.00447209 Digalactosyldiacylglycerol (1-(9Z,12Z)-octadecadienoyl,2-hexadecanoyl, 18:2(9Z,12Z)/16:0) [chloroplast] + 0.00246693 Digalactosyldiacylglycerol (1-(9Z,12Z)-octadecadienoyl,2-(7Z)-hexadecenoyl, 18:2(9Z,12Z)/16:1(7Z)) [chloroplast] + 0.00246693 Digalactosyldiacylglycerol (1-(9Z,12Z)-octadecadienoyl,2-(9Z)-hexadecenoyl, 18:2(9Z,12Z)/16:1(9Z)) [chloroplast] + 0.00393562 Digalactosyldiacylglycerol (1-(9Z,12Z)-octadecadienoyl,2-(7Z,10Z)-hexadecadienoyl, 18:2(9Z,12Z)/16:2(7Z,10Z)) [chloroplast] + 0.00194914 Digalactosyldiacylglycerol (1-(9Z,12Z)-octadecadienoyl,2-(4Z,7Z,10Z)-hexadecatrienoyl, 18:2(9Z,12Z)/16:3(4Z,7Z,10Z)) [chloroplast] + 0.00194914 Digalactosyldiacylglycerol (1-(9Z,12Z)-octadecadienoyl,2-(7Z,10Z,13Z)-hexadecatrienoyl, 18:2(9Z,12Z)/16:3(7Z,10Z,13Z)) [chloroplast] + 0.00487411 Digalactosyldiacylglycerol (1-(9Z,12Z,15Z)-octadecatrienoyl,2-hexadecanoyl, 18:3(9Z,12Z,15Z)/16:0) [chloroplast] + 0.00650571 Digalactosyldiacylglycerol (1-(9Z,12Z,15Z)-octadecatrienoyl,2-(7Z,10Z)-hexadecadienoyl, 18:3(9Z,12Z,15Z)/16:2(7Z,10Z)) [chloroplast] + 0.00451923 Digalactosyldiacylglycerol (1-(9Z,12Z,15Z)-octadecatrienoyl,2-(4Z,7Z,10Z)-hexadecatrienoyl, 18:3(9Z,12Z,15Z)/16:3(4Z,7Z,10Z)) [chloroplast] + 0.00451923 Digalactosyldiacylglycerol (1-(9Z,12Z,15Z)-octadecatrienoyl,2-(7Z,10Z,13Z)-hexadecatrienoyl, 18:3(9Z,12Z,15Z)/16:3(7Z,10Z,13Z)) [chloroplast] + 0.00387501 dGTP [cytoplasm] + 0.000201233 diacylglyceryl-N,N,N-trimethylhomoserine (18:1(9Z)/18:2(9Z,12Z)) [cytoplasm] + 0.000403535 diacylglyceryl-N,N,N-trimethylhomoserine (18:1(9Z)/18:3(5Z,9Z,12Z)) [cytoplasm] + 0.000269737 diacylglyceryl-N,N,N-trimethylhomoserine (18:1(9Z)/18:4(5Z,9Z,12Z,15Z)) [cytoplasm] + 7.45306e-05 diacylglyceryl-N,N,N-trimethylhomoserine (18:2(9Z,12Z)/18:1(11Z)) [cytoplasm] + 7.45306e-05 diacylglyceryl-N,N,N-trimethylhomoserine (18:2(9Z,12Z)/18:1(9Z)) [cytoplasm] + 0.00040353 diacylglyceryl-N,N,N-trimethylhomoserine (18:2(9Z,12Z)/18:2(9Z,12Z)) [cytoplasm] + 0.00161842 diacylglyceryl-N,N,N-trimethylhomoserine (18:2(9Z,12Z)/18:3(5Z,9Z,12Z)) [cytoplasm] + 7.5126e-05 diacylglyceryl-N,N,N-trimethylhomoserine (18:2(9Z,12Z)/18:4(5Z,9Z,12Z,15Z)) [cytoplasm] + 0.000336279 diacylglyceryl-N,N,N-trimethylhomoserine (18:3(9Z,12Z,15Z)/18:1(11Z)) [cytoplasm] + 0.000336279 diacylglyceryl-N,N,N-trimethylhomoserine (18:3(9Z,12Z,15Z)/18:1(9Z)) [cytoplasm] + 0.00108183 diacylglyceryl-N,N,N-trimethylhomoserine (18:3(9Z,12Z,15Z)/18:3(5Z,9Z,12Z)) [cytoplasm] + 0.000406767 diacylglyceryl-N,N,N-trimethylhomoserine (18:3(9Z,12Z,15Z)/18:4(5Z,9Z,12Z,15Z)) [cytoplasm] + 0.00217969 dTTP [cytoplasm] + 0.160831 D-Galactose [cytoplasm] + 1.42734 alpha-D-glucose [cytoplasm] + 0.0413095 L-Glutamine [cytoplasm] + 0.122168 L-Glutamate [cytoplasm] + 0.11809 Glycine [cytoplasm] + 0.104206 GTP [cytoplasm] + 29.89 H2O [cytoplasm] + 0.018079 L-Histidine [cytoplasm] + 0.0434119 L-Isoleucine [cytoplasm] + 0.104537 L-Leucine [cytoplasm] + 0.000655436 Loroxanthin [thylakoid] + 0.00126045 Lutein [thylakoid] + 0.0611469 L-Lysine [cytoplasm] + 0.109065 D-Mannose [cytoplasm] + 0.0237197 L-Methionine [cytoplasm] + 0.00433865 Monogalactosyldiacylglycerol (1-(9Z)-octadecenoyl,2-hexadecanoyl, 18:1(9Z)/16:0) [chloroplast] + 0.0039904 Monogalactosyldiacylglycerol (1-(9Z)-octadecenoyl,2-(7Z)-hexadecenoyl, 18:1(9Z)/16:1(7Z)) [chloroplast] + 0.0039904 Monogalactosyldiacylglycerol (1-(9Z)-octadecenoyl,2-(9Z)-hexadecenoyl, 18:1(9Z)/16:1(9Z)) [chloroplast] + 0.00587812 Monogalactosyldiacylglycerol (1-(9Z)-octadecenoyl,2-(7Z,10Z)-hexadecadienoyl, 18:1(9Z)/16:2(7Z,10Z)) [chloroplast] + 0.00587812 Monogalactosyldiacylglycerol (1-(9Z)-octadecenoyl,2-(7Z,10Z,13Z)-hexadecatrienoyl, 18:1(9Z)/16:3(7Z,10Z,13Z)) [chloroplast] + 0.00703598 Monogalactosyldiacylglycerol (1-(9Z,12Z)-octadecadienoyl,2-hexadecanoyl, 18:2(9Z,12Z)/16:0) [chloroplast] + 0.00668773 Monogalactosyldiacylglycerol (1-(9Z,12Z)-octadecadienoyl,2-(7Z)-hexadecenoyl, 18:2(9Z,12Z)/16:1(7Z)) [chloroplast] + 0.00668773 Monogalactosyldiacylglycerol (1-(9Z,12Z)-octadecadienoyl,2-(9Z)-hexadecenoyl, 18:2(9Z,12Z)/16:1(9Z)) [chloroplast] + 0.0133813 Monogalactosyldiacylglycerol (1-(9Z,12Z)-octadecadienoyl,2-(7Z,10Z)-hexadecadienoyl, 18:2(9Z,12Z)/16:2(7Z,10Z)) [chloroplast] + 0.00857546 Monogalactosyldiacylglycerol (1-(9Z,12Z)-octadecadienoyl,2-(4Z,7Z,10Z)-hexadecatrienoyl, 18:2(9Z,12Z)/16:3(4Z,7Z,10Z)) [chloroplast] + 0.00857546 Monogalactosyldiacylglycerol (1-(9Z,12Z)-octadecadienoyl,2-(7Z,10Z,13Z)-hexadecatrienoyl, 18:2(9Z,12Z)/16:3(7Z,10Z,13Z)) [chloroplast] + 0.00324254 Monogalactosyldiacylglycerol (1-(9Z,12Z)-octadecadienoyl,2-(4Z,7Z,10Z,13Z)-hexadecatetraenoyl, 18:2(9Z,12Z)/16:4(4Z,7Z,10Z,13Z)) [chloroplast] + 0.00378855 Monogalactosyldiacylglycerol (1-(9Z,12Z,15Z)-octadecatrienoyl,2-hexadecanoyl, 18:3(9Z,12Z,15Z)/16:0) [chloroplast] + 0.0101339 Monogalactosyldiacylglycerol (1-(9Z,12Z,15Z)-octadecatrienoyl,2-(7Z,10Z)-hexadecadienoyl, 18:3(9Z,12Z,15Z)/16:2(7Z,10Z)) [chloroplast] + 0.00532802 Monogalactosyldiacylglycerol (1-(9Z,12Z,15Z)-octadecatrienoyl,2-(4Z,7Z,10Z)-hexadecatrienoyl, 18:3(9Z,12Z,15Z)/16:3(4Z,7Z,10Z)) [chloroplast] + 0.00532802 Monogalactosyldiacylglycerol (1-(9Z,12Z,15Z)-octadecatrienoyl,2-(7Z,10Z,13Z)-hexadecatrienoyl, 18:3(9Z,12Z,15Z)/16:3(7Z,10Z,13Z)) [chloroplast] + 0.0284491 Monogalactosyldiacylglycerol (1-(9Z,12Z,15Z)-octadecatrienoyl,2-(4Z,7Z,10Z,13Z)-hexadecatetraenoyl, 18:3(9Z,12Z,15Z)/16:4(4Z,7Z,10Z,13Z)) [chloroplast] + 0.0005546 Neoxanthin [thylakoid] + 0.00191944 1-Phosphatidyl-D-myo-inositol (1-(11Z)-octadecenoyl,2-hexadecanoyl, 18:1(11Z)/16:0) [cytoplasm] + 0.000258387 1-Phosphatidyl-D-myo-inositol (1-(9Z)-octadecenoyl,2-hexadecanoyl, 18:1(9Z)/16:0) [cytoplasm] + 0.0114349 phosphatidylethanolamine (18:0/18:3(5Z,9Z,12Z)) [cytoplasm] + 0.000653357 phosphatidylethanolamine (18:0/18:4(5Z,9Z,12Z,15Z)) [cytoplasm] + 0.0119332 phosphatidylethanolamine (18:1(11Z)/18:3(5Z,9Z,12Z)) [cytoplasm] + 0.000127175 phosphatidylethanolamine (18:1(11Z)/18:4(5Z,9Z,12Z,15Z)) [cytoplasm] + 0.0119332 phosphatidylethanolamine (18:1(9Z)/18:3(5Z,9Z,12Z)) [cytoplasm] + 3.85379e-06 phosphatidylethanolamine (18:1(9Z)/18:4(5Z,9Z,12Z,15Z)) [cytoplasm] + 0.0184645 phosphatidylethanolamine (18:2(9Z,12Z)/18:3(5Z,9Z,12Z)) [cytoplasm] + 0.0141608 Phosphatidylglycerol (1-(11Z)-octadecenoyl,2-hexadecanoyl, 18:1(11Z)/16:0) [chloroplast] + 0.00718915 Phosphatidylglycerol (1-(11Z)-octadecenoyl,2-(3E)-hexadecenoyl, 18:1(11Z)/16:1(3E)) [chloroplast] + 0.0141608 Phosphatidylglycerol (1-(9Z)-octadecenoyl,2-hexadecanoyl, 18:1(9Z)/16:0) [chloroplast] + 0.00718915 Phosphatidylglycerol (1-(9Z)-octadecenoyl,2-(3E)-hexadecenoyl, 18:1(9Z)/16:1(3E)) [chloroplast] + 0.0101199 Phosphatidylglycerol (1-(9Z,12Z)-octadecadienoyl,2-hexadecanoyl, 18:2(9Z,12Z)/16:0) [chloroplast] + 0.00314817 Phosphatidylglycerol (1-(9Z,12Z)-octadecadienoyl,2-(3E)-hexadecenoyl, 18:2(9Z,12Z)/16:1(3E)) [chloroplast] + 0.0100804 Phosphatidylglycerol (1-(9Z,12Z,15Z)-octadecatrienoyl,2-hexadecanoyl, 18:3(9Z,12Z,15Z)/16:0) [chloroplast] + 0.00310869 Phosphatidylglycerol (1-(9Z,12Z,15Z)-octadecatrienoyl,2-(3E)-hexadecenoyl, 18:3(9Z,12Z,15Z)/16:1(3E)) [chloroplast] + 0.0459609 L-Phenylalanine [cytoplasm] + 0.0626124 L-Proline [cytoplasm] + 0.0727318 L-Serine [cytoplasm] + 0.00244536 Sulfoquinovosyldiacylglycerol (dihexadecanoyl, n-C16:0) [chloroplast] + 0.00838701 Sulfoquinovosyldiacylglycerol (1-(11Z)-octadecenoyl,2-hexadecanoyl, 18:1(11Z)/16:0) [chloroplast] + 0.00838701 Sulfoquinovosyldiacylglycerol (1-(9Z)-octadecenoyl,2-hexadecanoyl, 18:1(9Z)/16:0) [chloroplast] + 0.0042539 Sulfoquinovosyldiacylglycerol (1-(9Z,12Z)-octadecadienoyl,2-hexadecanoyl, 18:2(9Z,12Z)/16:0) [chloroplast] + 0.00453447 Sulfoquinovosyldiacylglycerol (1-(9Z,12Z,15Z)-octadecatrienoyl,2-hexadecanoyl, 18:3(9Z,12Z,15Z)/16:0) [chloroplast] + 0.146004 starch n=300 repeat units (80 repeat units amylose, 220 repeat units amylopectin, corresponds to maize starch) [chloroplast] + 0.0014294 Triacylglycerol (16:0/18:1(11Z)/16:0) [cytoplasm] + 0.00112675 Triacylglycerol (16:0/18:1(11Z)/18:0) [cytoplasm] + 0.00195085 Triacylglycerol (16:0/18:1(11Z)/18:1(11Z)) [cytoplasm] + 0.00195085 Triacylglycerol (16:0/18:1(11Z)/18:1(9Z)) [cytoplasm] + 0.00277011 Triacylglycerol (16:0/18:1(11Z)/18:3(5Z,9Z,12Z)) [cytoplasm] + 0.0012975 Triacylglycerol (16:0/18:1(11Z)/18:4(5Z,9Z,12Z,15Z)) [cytoplasm] + 0.0014294 Triacylglycerol (16:0/18:1(9Z)/16:0) [cytoplasm] + 0.00112675 Triacylglycerol (16:0/18:1(9Z)/18:0) [cytoplasm] + 0.00195085 Triacylglycerol (16:0/18:1(9Z)/18:1(11Z)) [cytoplasm] + 0.00195085 Triacylglycerol (16:0/18:1(9Z)/18:1(9Z)) [cytoplasm] + 0.00277011 Triacylglycerol (16:0/18:1(9Z)/18:3(5Z,9Z,12Z)) [cytoplasm] + 0.0012975 Triacylglycerol (16:0/18:1(9Z)/18:4(5Z,9Z,12Z,15Z)) [cytoplasm] + 0.00112675 Triacylglycerol (18:0/18:1(9Z)/16:0) [cytoplasm] + 0.000824098 Triacylglycerol (18:0/18:1(9Z)/18:0) [cytoplasm] + 0.0016482 Triacylglycerol (18:0/18:1(9Z)/18:1(11Z)) [cytoplasm] + 0.0016482 Triacylglycerol (18:0/18:1(9Z)/18:1(9Z)) [cytoplasm] + 0.00246745 Triacylglycerol (18:0/18:1(9Z)/18:3(5Z,9Z,12Z)) [cytoplasm] + 0.00125621 Triacylglycerol (18:0/18:1(9Z)/18:4(5Z,9Z,12Z,15Z)) [cytoplasm] + 0.00195085 Triacylglycerol (18:1(11Z)/18:1(11Z)/16:0) [cytoplasm] + 0.0016482 Triacylglycerol (18:1(11Z)/18:1(11Z)/18:0) [cytoplasm] + 0.00247229 Triacylglycerol (18:1(11Z)/18:1(11Z)/18:1(11Z)) [cytoplasm] + 0.00247229 Triacylglycerol (18:1(11Z)/18:1(11Z)/18:1(9Z)) [cytoplasm] + 0.00329155 Triacylglycerol (18:1(11Z)/18:1(11Z)/18:3(5Z,9Z,12Z)) [cytoplasm] + 0.0012591 Triacylglycerol (18:1(11Z)/18:1(11Z)/18:4(5Z,9Z,12Z,15Z)) [cytoplasm] + 0.00195085 Triacylglycerol (18:1(11Z)/18:1(9Z)/16:0) [cytoplasm] + 0.0016482 Triacylglycerol (18:1(11Z)/18:1(9Z)/18:0) [cytoplasm] + 0.00247229 Triacylglycerol (18:1(11Z)/18:1(9Z)/18:1(11Z)) [cytoplasm] + 0.00247229 Triacylglycerol (18:1(11Z)/18:1(9Z)/18:1(9Z)) [cytoplasm] + 0.00329155 Triacylglycerol (18:1(11Z)/18:1(9Z)/18:3(5Z,9Z,12Z)) [cytoplasm] + 0.0012591 Triacylglycerol (18:1(11Z)/18:1(9Z)/18:4(5Z,9Z,12Z,15Z)) [cytoplasm] + 0.00195085 Triacylglycerol (18:1(9Z)/18:1(11Z)/16:0) [cytoplasm] + 0.0016482 Triacylglycerol (18:1(9Z)/18:1(11Z)/18:0) [cytoplasm] + 0.00247229 Triacylglycerol (18:1(9Z)/18:1(11Z)/18:1(11Z)) [cytoplasm] + 0.00247229 Triacylglycerol (18:1(9Z)/18:1(11Z)/18:1(9Z)) [cytoplasm] + 0.00329155 Triacylglycerol (18:1(9Z)/18:1(11Z)/18:3(5Z,9Z,12Z)) [cytoplasm] + 0.0012591 Triacylglycerol (18:1(9Z)/18:1(11Z)/18:4(5Z,9Z,12Z,15Z)) [cytoplasm] + 0.00195085 Triacylglycerol (18:1(9Z)/18:1(9Z)/16:0) [cytoplasm] + 0.0016482 Triacylglycerol (18:1(9Z)/18:1(9Z)/18:0) [cytoplasm] + 0.00247229 Triacylglycerol (18:1(9Z)/18:1(9Z)/18:1(11Z)) [cytoplasm] + 0.00247229 Triacylglycerol (18:1(9Z)/18:1(9Z)/18:1(9Z)) [cytoplasm] + 0.00329155 Triacylglycerol (18:1(9Z)/18:1(9Z)/18:3(5Z,9Z,12Z)) [cytoplasm] + 0.0012591 Triacylglycerol (18:1(9Z)/18:1(9Z)/18:4(5Z,9Z,12Z,15Z)) [cytoplasm] + 0.0613687 L-Threonine [cytoplasm] + 0.0125363 L-Tryptophan [cytoplasm] + 0.00133899 tetradecanoate (n-C14:0) [chloroplast] + 0.0347727 L-Tyrosine [cytoplasm] + 0.0586156 UTP [cytoplasm] + 0.07764 L-Valine [cytoplasm] + 0.000352927 Violaxanthin [thylakoid] + 0.00133899 omega hydroxy tetradecanoate (n-C14:0) [chloroplast] + 0.000302509 Zeaxanthin [thylakoid] + 0.00686689 Phosphatidylcholine (18:2(9Z,12Z)/18:3(5Z,9Z,12Z)) [cytoplasm] + 0.00505587 Phosphatidylcholine (18:1(9Z)/18:2(9Z,12Z)) [cytoplasm] + 0.00448518 Phosphatidylcholine (18:1(9Z)/18:1(9Z)) [cytoplasm] + 0.00452594 Phosphatidylcholine (18:0/18:1(9Z)) [cytoplasm] + 0.00509663 Phosphatidylcholine (18:0/18:2(9Z,12Z)) [cytoplasm] + 0.00633696 Phosphatidylcholine (18:0/18:3(5Z,9Z,12Z)) [cytoplasm] + 0.00448518 Phosphatidylcholine (18:1(11Z)/18:1(9Z)) [cytoplasm] + 0.00505587 Phosphatidylcholine (18:1(11Z)/18:2(9Z,12Z)) [cytoplasm] + 0.0062962 Phosphatidylcholine (18:1(11Z)/18:3(5Z,9Z,12Z)) [cytoplasm] → 39.24 ADP [cytoplasm] + 39.24 H+ [cytoplasm] + 39.24 Phosphate [cytoplasm]

2. Biomass (mixotrophic)
   3.95421e-06 alpha-Carotene [chloroplast] + 0.12616 L-Alanine [cytoplasm] + 7.90842e-07 Antheraxanthin [thylakoid] + 0.0477002 L-Arabinose [cytoplasm] + 0.00083908 L-Arginine [cytoplasm] + 0.0924716 L-Asparagine [cytoplasm] + 0.0924716 L-Aspartate [cytoplasm] + 0.001185 2'-O-all-cis-5,9,12,15-octadecatetraenoyl-sulfoquinovosyldiacylglycerol (2'-18:4(5,9,12,15)/18:1(11Z)/16:0) [cytoplasm] + 0.00974149 2'-O-all-cis-5,9,12,15-octadecatetraenoyl-sulfoquinovosyldiacylglycerol (2'-18:4(5,9,12,15)/18:1(9Z)/16:0) [cytoplasm] + 0.00974149 2'-O-all-cis-5,9,12,15-octadecatetraenoyl-sulfoquinovosyldiacylglycerol (2'-18:4(5,9,12,15)/18:2(9Z,12Z)/16:0) [cytoplasm] + 0.00974149 2'-O-all-cis-5,9,12,15-octadecatetraenoyl-sulfoquinovosyldiacylglycerol (2'-18:4(5,9,12,15)/18:3(9Z,12Z,15Z)/16:0) [cytoplasm] + 0.00974149 2'-O-all-cis-5,9,12-octadecatrienoyl-sulfoquinovosyldiacylglycerol (2'-18:3(5,9,12)/18:1(11Z)/16:0) [cytoplasm] + 0.00763651 2'-O-all-cis-5,9,12-octadecatrienoyl-sulfoquinovosyldiacylglycerol (2'-18:3(5,9,12)/18:1(9Z)/16:0) [cytoplasm] + 0.00672365 2'-O-all-cis-5,9,12-octadecatrienoyl-sulfoquinovosyldiacylglycerol (2'-18:3(5,9,12)/18:2(9Z,12Z)/16:0) [cytoplasm] + 0.00642154 2'-O-all-cis-5,9,12-octadecatrienoyl-sulfoquinovosyldiacylglycerol (2'-18:3(5,9,12)/18:3(9Z,12Z,15Z)/16:0) [cytoplasm] + 38.78 ATP [cytoplasm] + 1.10718e-05 beta-Carotene [thylakoid] + 0.00784283 Chlorophyll a [thylakoid] + 0.0143406 Chlorophyll b [thylakoid] + 0.104206 CTP [cytoplasm] + 0.005 L-Cysteine [cytoplasm] + 0.00217969 dATP [cytoplasm] + 0.00387501 dCTP [cytoplasm] + 0.00532454 Digalactosyldiacylglycerol (1-(9Z)-octadecenoyl,2-hexadecanoyl, 18:1(9Z)/16:0) [chloroplast] + 0.00331352 Digalactosyldiacylglycerol (1-(9Z)-octadecenoyl,2-(7Z)-hexadecenoyl, 18:1(9Z)/16:1(7Z)) [chloroplast] + 0.00331352 Digalactosyldiacylglycerol (1-(9Z)-octadecenoyl,2-(9Z)-hexadecenoyl, 18:1(9Z)/16:1(9Z)) [chloroplast] + 0.00542181 Digalactosyldiacylglycerol (1-(9Z)-octadecenoyl,2-(7Z,10Z)-hexadecadienoyl, 18:1(9Z)/16:2(7Z,10Z)) [chloroplast] + 0.00302144 Digalactosyldiacylglycerol (1-(9Z)-octadecenoyl,2-(4Z,7Z,10Z)-hexadecatrienoyl, 18:1(9Z)/16:3(4Z,7Z,10Z)) [chloroplast] + 0.00302144 Digalactosyldiacylglycerol (1-(9Z)-octadecenoyl,2-(7Z,10Z,13Z)-hexadecatrienoyl, 18:1(9Z)/16:3(7Z,10Z,13Z)) [chloroplast] + 0.00508633 Digalactosyldiacylglycerol (1-(9Z,12Z)-octadecadienoyl,2-hexadecanoyl, 18:2(9Z,12Z)/16:0) [chloroplast] + 0.00307531 Digalactosyldiacylglycerol (1-(9Z,12Z)-octadecadienoyl,2-(7Z)-hexadecenoyl, 18:2(9Z,12Z)/16:1(7Z)) [chloroplast] + 0.00307531 Digalactosyldiacylglycerol (1-(9Z,12Z)-octadecadienoyl,2-(9Z)-hexadecenoyl, 18:2(9Z,12Z)/16:1(9Z)) [chloroplast] + 0.0051836 Digalactosyldiacylglycerol (1-(9Z,12Z)-octadecadienoyl,2-(7Z,10Z)-hexadecadienoyl, 18:2(9Z,12Z)/16:2(7Z,10Z)) [chloroplast] + 0.00278323 Digalactosyldiacylglycerol (1-(9Z,12Z)-octadecadienoyl,2-(4Z,7Z,10Z)-hexadecatrienoyl, 18:2(9Z,12Z)/16:3(4Z,7Z,10Z)) [chloroplast] + 0.00278323 Digalactosyldiacylglycerol (1-(9Z,12Z)-octadecadienoyl,2-(7Z,10Z,13Z)-hexadecatrienoyl, 18:2(9Z,12Z)/16:3(7Z,10Z,13Z)) [chloroplast] + 0.00379423 Digalactosyldiacylglycerol (1-(9Z,12Z,15Z)-octadecatrienoyl,2-hexadecanoyl, 18:3(9Z,12Z,15Z)/16:0) [chloroplast] + 0.00698672 Digalactosyldiacylglycerol (1-(9Z,12Z,15Z)-octadecatrienoyl,2-(7Z,10Z)-hexadecadienoyl, 18:3(9Z,12Z,15Z)/16:2(7Z,10Z)) [chloroplast] + 0.00458635 Digalactosyldiacylglycerol (1-(9Z,12Z,15Z)-octadecatrienoyl,2-(4Z,7Z,10Z)-hexadecatrienoyl, 18:3(9Z,12Z,15Z)/16:3(4Z,7Z,10Z)) [chloroplast] + 0.00458635 Digalactosyldiacylglycerol (1-(9Z,12Z,15Z)-octadecatrienoyl,2-(7Z,10Z,13Z)-hexadecatrienoyl, 18:3(9Z,12Z,15Z)/16:3(7Z,10Z,13Z)) [chloroplast] + 0.00387501 dGTP [cytoplasm] + 0.000201233 diacylglyceryl-N,N,N-trimethylhomoserine (18:1(9Z)/18:2(9Z,12Z)) [cytoplasm] + 0.000403535 diacylglyceryl-N,N,N-trimethylhomoserine (18:1(9Z)/18:3(5Z,9Z,12Z)) [cytoplasm] + 0.000269737 diacylglyceryl-N,N,N-trimethylhomoserine (18:1(9Z)/18:4(5Z,9Z,12Z,15Z)) [cytoplasm] + 7.45306e-05 diacylglyceryl-N,N,N-trimethylhomoserine (18:2(9Z,12Z)/18:1(11Z)) [cytoplasm] + 7.45306e-05 diacylglyceryl-N,N,N-trimethylhomoserine (18:2(9Z,12Z)/18:1(9Z)) [cytoplasm] + 0.00040353 diacylglyceryl-N,N,N-trimethylhomoserine (18:2(9Z,12Z)/18:2(9Z,12Z)) [cytoplasm] + 0.00161842 diacylglyceryl-N,N,N-trimethylhomoserine (18:2(9Z,12Z)/18:3(5Z,9Z,12Z)) [cytoplasm] + 7.5126e-05 diacylglyceryl-N,N,N-trimethylhomoserine (18:2(9Z,12Z)/18:4(5Z,9Z,12Z,15Z)) [cytoplasm] + 0.000336279 diacylglyceryl-N,N,N-trimethylhomoserine (18:3(9Z,12Z,15Z)/18:1(11Z)) [cytoplasm] + 0.000336279 diacylglyceryl-N,N,N-trimethylhomoserine (18:3(9Z,12Z,15Z)/18:1(9Z)) [cytoplasm] + 0.00108183 diacylglyceryl-N,N,N-trimethylhomoserine (18:3(9Z,12Z,15Z)/18:3(5Z,9Z,12Z)) [cytoplasm] + 0.000406767 diacylglyceryl-N,N,N-trimethylhomoserine (18:3(9Z,12Z,15Z)/18:4(5Z,9Z,12Z,15Z)) [cytoplasm] + 0.00217969 dTTP [cytoplasm] + 0.14828 D-Galactose [cytoplasm] + 1.60153 alpha-D-glucose [cytoplasm] + 0.05 L-Glutamine [cytoplasm] + 0.118138 L-Glutamate [cytoplasm] + 0.109042 Glycine [cytoplasm] + 0.104206 GTP [cytoplasm] + 29.89 H2O [cytoplasm] + 0.0186723 L-Histidine [cytoplasm] + 0.0404427 L-Isoleucine [cytoplasm] + 0.0992054 L-Leucine [cytoplasm] + 5.14047e-06 Loroxanthin [thylakoid] + 9.88553e-06 Lutein [thylakoid] + 0.0588631 L-Lysine [cytoplasm] + 0.0313223 D-Mannose [cytoplasm] + 0.0243441 L-Methionine [cytoplasm] + 0.00282844 Monogalactosyldiacylglycerol (1-(9Z)-octadecenoyl,2-hexadecanoyl, 18:1(9Z)/16:0) [chloroplast] + 0.00227148 Monogalactosyldiacylglycerol (1-(9Z)-octadecenoyl,2-(7Z)-hexadecenoyl, 18:1(9Z)/16:1(7Z)) [chloroplast] + 0.00227148 Monogalactosyldiacylglycerol (1-(9Z)-octadecenoyl,2-(9Z)-hexadecenoyl, 18:1(9Z)/16:1(9Z)) [chloroplast] + 0.00406787 Monogalactosyldiacylglycerol (1-(9Z)-octadecenoyl,2-(7Z,10Z)-hexadecadienoyl, 18:1(9Z)/16:2(7Z,10Z)) [chloroplast] + 0.00406787 Monogalactosyldiacylglycerol (1-(9Z)-octadecenoyl,2-(7Z,10Z,13Z)-hexadecatrienoyl, 18:1(9Z)/16:3(7Z,10Z,13Z)) [chloroplast] + 0.00434221 Monogalactosyldiacylglycerol (1-(9Z,12Z)-octadecadienoyl,2-hexadecanoyl, 18:2(9Z,12Z)/16:0) [chloroplast] + 0.00378525 Monogalactosyldiacylglycerol (1-(9Z,12Z)-octadecadienoyl,2-(7Z)-hexadecenoyl, 18:2(9Z,12Z)/16:1(7Z)) [chloroplast] + 0.00378525 Monogalactosyldiacylglycerol (1-(9Z,12Z)-octadecadienoyl,2-(9Z)-hexadecenoyl, 18:2(9Z,12Z)/16:1(9Z)) [chloroplast] + 0.0130651 Monogalactosyldiacylglycerol (1-(9Z,12Z)-octadecadienoyl,2-(7Z,10Z)-hexadecadienoyl, 18:2(9Z,12Z)/16:2(7Z,10Z)) [chloroplast] + 0.00558164 Monogalactosyldiacylglycerol (1-(9Z,12Z)-octadecadienoyl,2-(4Z,7Z,10Z)-hexadecatrienoyl, 18:2(9Z,12Z)/16:3(4Z,7Z,10Z)) [chloroplast] + 0.00558164 Monogalactosyldiacylglycerol (1-(9Z,12Z)-octadecadienoyl,2-(7Z,10Z,13Z)-hexadecatrienoyl, 18:2(9Z,12Z)/16:3(7Z,10Z,13Z)) [chloroplast] + 0.00324254 Monogalactosyldiacylglycerol (1-(9Z,12Z)-octadecadienoyl,2-(4Z,7Z,10Z,13Z)-hexadecatetraenoyl, 18:2(9Z,12Z)/16:4(4Z,7Z,10Z,13Z)) [chloroplast] + 0.00412961 Monogalactosyldiacylglycerol (1-(9Z,12Z,15Z)-octadecatrienoyl,2-hexadecanoyl, 18:3(9Z,12Z,15Z)/16:0) [chloroplast] + 0.0128525 Monogalactosyldiacylglycerol (1-(9Z,12Z,15Z)-octadecatrienoyl,2-(7Z,10Z)-hexadecadienoyl, 18:3(9Z,12Z,15Z)/16:2(7Z,10Z)) [chloroplast] + 0.00536904 Monogalactosyldiacylglycerol (1-(9Z,12Z,15Z)-octadecatrienoyl,2-(4Z,7Z,10Z)-hexadecatrienoyl, 18:3(9Z,12Z,15Z)/16:3(4Z,7Z,10Z)) [chloroplast] + 0.00536904 Monogalactosyldiacylglycerol (1-(9Z,12Z,15Z)-octadecatrienoyl,2-(7Z,10Z,13Z)-hexadecatrienoyl, 18:3(9Z,12Z,15Z)/16:3(7Z,10Z,13Z)) [chloroplast] + 0.0284491 Monogalactosyldiacylglycerol (1-(9Z,12Z,15Z)-octadecatrienoyl,2-(4Z,7Z,10Z,13Z)-hexadecatetraenoyl, 18:3(9Z,12Z,15Z)/16:4(4Z,7Z,10Z,13Z)) [chloroplast] + 4.34963e-06 Neoxanthin [thylakoid] + 0.00191944 1-Phosphatidyl-D-myo-inositol (1-(11Z)-octadecenoyl,2-hexadecanoyl, 18:1(11Z)/16:0) [cytoplasm] + 0.000258387 1-Phosphatidyl-D-myo-inositol (1-(9Z)-octadecenoyl,2-hexadecanoyl, 18:1(9Z)/16:0) [cytoplasm] + 0.0083457 phosphatidylethanolamine (18:0/18:3(5Z,9Z,12Z)) [cytoplasm] + 0.000653357 phosphatidylethanolamine (18:0/18:4(5Z,9Z,12Z,15Z)) [cytoplasm] + 0.00761648 phosphatidylethanolamine (18:1(11Z)/18:3(5Z,9Z,12Z)) [cytoplasm] + 0.000127175 phosphatidylethanolamine (18:1(11Z)/18:4(5Z,9Z,12Z,15Z)) [cytoplasm] + 0.00761648 phosphatidylethanolamine (18:1(9Z)/18:3(5Z,9Z,12Z)) [cytoplasm] + 3.85379e-06 phosphatidylethanolamine (18:1(9Z)/18:4(5Z,9Z,12Z,15Z)) [cytoplasm] + 0.0244184 phosphatidylethanolamine (18:2(9Z,12Z)/18:3(5Z,9Z,12Z)) [cytoplasm] + 0.0130769 Phosphatidylglycerol (1-(11Z)-octadecenoyl,2-hexadecanoyl, 18:1(11Z)/16:0) [chloroplast] + 0.00475924 Phosphatidylglycerol (1-(11Z)-octadecenoyl,2-(3E)-hexadecenoyl, 18:1(11Z)/16:1(3E)) [chloroplast] + 0.0130769 Phosphatidylglycerol (1-(9Z)-octadecenoyl,2-hexadecanoyl, 18:1(9Z)/16:0) [chloroplast] + 0.00475924 Phosphatidylglycerol (1-(9Z)-octadecenoyl,2-(3E)-hexadecenoyl, 18:1(9Z)/16:1(3E)) [chloroplast] + 0.0139328 Phosphatidylglycerol (1-(9Z,12Z)-octadecadienoyl,2-hexadecanoyl, 18:2(9Z,12Z)/16:0) [chloroplast] + 0.00561513 Phosphatidylglycerol (1-(9Z,12Z)-octadecadienoyl,2-(3E)-hexadecenoyl, 18:2(9Z,12Z)/16:1(3E)) [chloroplast] + 0.0122949 Phosphatidylglycerol (1-(9Z,12Z,15Z)-octadecatrienoyl,2-hexadecanoyl, 18:3(9Z,12Z,15Z)/16:0) [chloroplast] + 0.00397714 Phosphatidylglycerol (1-(9Z,12Z,15Z)-octadecatrienoyl,2-(3E)-hexadecenoyl, 18:3(9Z,12Z,15Z)/16:1(3E)) [chloroplast] + 0.043152 L-Phenylalanine [cytoplasm] + 0.0596801 L-Proline [cytoplasm] + 0.0673062 L-Serine [cytoplasm] + 0.00244536 Sulfoquinovosyldiacylglycerol (dihexadecanoyl, n-C16:0) [chloroplast] + 0.00583794 Sulfoquinovosyldiacylglycerol (1-(11Z)-octadecenoyl,2-hexadecanoyl, 18:1(11Z)/16:0) [chloroplast] + 0.00583794 Sulfoquinovosyldiacylglycerol (1-(9Z)-octadecenoyl,2-hexadecanoyl, 18:1(9Z)/16:0) [chloroplast] + 0.00492508 Sulfoquinovosyldiacylglycerol (1-(9Z,12Z)-octadecadienoyl,2-hexadecanoyl, 18:2(9Z,12Z)/16:0) [chloroplast] + 0.00462297 Sulfoquinovosyldiacylglycerol (1-(9Z,12Z,15Z)-octadecatrienoyl,2-hexadecanoyl, 18:3(9Z,12Z,15Z)/16:0) [chloroplast] + 0.103297 starch n=300 repeat units (80 repeat units amylose, 220 repeat units amylopectin, corresponds to maize starch) [chloroplast] + 0.00214061 Triacylglycerol (16:0/18:1(11Z)/16:0) [cytoplasm] + 0.0015328 Triacylglycerol (16:0/18:1(11Z)/18:0) [cytoplasm] + 0.00245778 Triacylglycerol (16:0/18:1(11Z)/18:1(11Z)) [cytoplasm] + 0.00245778 Triacylglycerol (16:0/18:1(11Z)/18:1(9Z)) [cytoplasm] + 0.00520187 Triacylglycerol (16:0/18:1(11Z)/18:3(5Z,9Z,12Z)) [cytoplasm] + 0.0012975 Triacylglycerol (16:0/18:1(11Z)/18:4(5Z,9Z,12Z,15Z)) [cytoplasm] + 0.00214061 Triacylglycerol (16:0/18:1(9Z)/16:0) [cytoplasm] + 0.0015328 Triacylglycerol (16:0/18:1(9Z)/18:0) [cytoplasm] + 0.00245778 Triacylglycerol (16:0/18:1(9Z)/18:1(11Z)) [cytoplasm] + 0.00245778 Triacylglycerol (16:0/18:1(9Z)/18:1(9Z)) [cytoplasm] + 0.00520187 Triacylglycerol (16:0/18:1(9Z)/18:3(5Z,9Z,12Z)) [cytoplasm] + 0.0012975 Triacylglycerol (16:0/18:1(9Z)/18:4(5Z,9Z,12Z,15Z)) [cytoplasm] + 0.0015328 Triacylglycerol (18:0/18:1(9Z)/16:0) [cytoplasm] + 0.000924984 Triacylglycerol (18:0/18:1(9Z)/18:0) [cytoplasm] + 0.00184997 Triacylglycerol (18:0/18:1(9Z)/18:1(11Z)) [cytoplasm] + 0.00184997 Triacylglycerol (18:0/18:1(9Z)/18:1(9Z)) [cytoplasm] + 0.00459406 Triacylglycerol (18:0/18:1(9Z)/18:3(5Z,9Z,12Z)) [cytoplasm] + 0.00125621 Triacylglycerol (18:0/18:1(9Z)/18:4(5Z,9Z,12Z,15Z)) [cytoplasm] + 0.00245778 Triacylglycerol (18:1(11Z)/18:1(11Z)/16:0) [cytoplasm] + 0.00184997 Triacylglycerol (18:1(11Z)/18:1(11Z)/18:0) [cytoplasm] + 0.00277495 Triacylglycerol (18:1(11Z)/18:1(11Z)/18:1(11Z)) [cytoplasm] + 0.00277495 Triacylglycerol (18:1(11Z)/18:1(11Z)/18:1(9Z)) [cytoplasm] + 0.00551905 Triacylglycerol (18:1(11Z)/18:1(11Z)/18:3(5Z,9Z,12Z)) [cytoplasm] + 0.0012591 Triacylglycerol (18:1(11Z)/18:1(11Z)/18:4(5Z,9Z,12Z,15Z)) [cytoplasm] + 0.00245778 Triacylglycerol (18:1(11Z)/18:1(9Z)/16:0) [cytoplasm] + 0.00184997 Triacylglycerol (18:1(11Z)/18:1(9Z)/18:0) [cytoplasm] + 0.00277495 Triacylglycerol (18:1(11Z)/18:1(9Z)/18:1(11Z)) [cytoplasm] + 0.00277495 Triacylglycerol (18:1(11Z)/18:1(9Z)/18:1(9Z)) [cytoplasm] + 0.00551905 Triacylglycerol (18:1(11Z)/18:1(9Z)/18:3(5Z,9Z,12Z)) [cytoplasm] + 0.0012591 Triacylglycerol (18:1(11Z)/18:1(9Z)/18:4(5Z,9Z,12Z,15Z)) [cytoplasm] + 0.00245778 Triacylglycerol (18:1(9Z)/18:1(11Z)/16:0) [cytoplasm] + 0.00184997 Triacylglycerol (18:1(9Z)/18:1(11Z)/18:0) [cytoplasm] + 0.00277495 Triacylglycerol (18:1(9Z)/18:1(11Z)/18:1(11Z)) [cytoplasm] + 0.00277495 Triacylglycerol (18:1(9Z)/18:1(11Z)/18:1(9Z)) [cytoplasm] + 0.00551905 Triacylglycerol (18:1(9Z)/18:1(11Z)/18:3(5Z,9Z,12Z)) [cytoplasm] + 0.0012591 Triacylglycerol (18:1(9Z)/18:1(11Z)/18:4(5Z,9Z,12Z,15Z)) [cytoplasm] + 0.00245778 Triacylglycerol (18:1(9Z)/18:1(9Z)/16:0) [cytoplasm] + 0.00184997 Triacylglycerol (18:1(9Z)/18:1(9Z)/18:0) [cytoplasm] + 0.00277495 Triacylglycerol (18:1(9Z)/18:1(9Z)/18:1(11Z)) [cytoplasm] + 0.00277495 Triacylglycerol (18:1(9Z)/18:1(9Z)/18:1(9Z)) [cytoplasm] + 0.00551905 Triacylglycerol (18:1(9Z)/18:1(9Z)/18:3(5Z,9Z,12Z)) [cytoplasm] + 0.0012591 Triacylglycerol (18:1(9Z)/18:1(9Z)/18:4(5Z,9Z,12Z,15Z)) [cytoplasm] + 0.0566787 L-Threonine [cytoplasm] + 0.002 L-Tryptophan [cytoplasm] + 0.00134 tetradecanoate (n-C14:0) [chloroplast] + 0.0327408 L-Tyrosine [cytoplasm] + 0.0586156 UTP [cytoplasm] + 0.0724739 L-Valine [cytoplasm] + 2.76795e-06 Violaxanthin [thylakoid] + 0.00134 omega hydroxy tetradecanoate (n-C14:0) [chloroplast] + 2.37253e-06 Zeaxanthin [thylakoid] + 0.0105224 Phosphatidylcholine (18:2(9Z,12Z)/18:3(5Z,9Z,12Z)) [cytoplasm] + 0.00667934 Phosphatidylcholine (18:1(9Z)/18:2(9Z,12Z)) [cytoplasm] + 0.00296133 Phosphatidylcholine (18:1(9Z)/18:1(9Z)) [cytoplasm] + 0.0033547 Phosphatidylcholine (18:0/18:1(9Z)) [cytoplasm] + 0.00707271 Phosphatidylcholine (18:0/18:2(9Z,12Z)) [cytoplasm] + 0.0071978 Phosphatidylcholine (18:0/18:3(5Z,9Z,12Z)) [cytoplasm] + 0.00296133 Phosphatidylcholine (18:1(11Z)/18:1(9Z)) [cytoplasm] + 0.00667934 Phosphatidylcholine (18:1(11Z)/18:2(9Z,12Z)) [cytoplasm] + 0.00680443 Phosphatidylcholine (18:1(11Z)/18:3(5Z,9Z,12Z)) [cytoplasm] + 1.0379e-06 Rhodopsin [chloroplast] → 38.78 ADP [cytoplasm] + 38.78 H+ [cytoplasm] + 38.78 Phosphate [cytoplasm]

Subsystem: G Biomass